Pyruvate metabolism in [Roseburia] sp. CAG:309 (metagenomic species pangenome msp_1490)
Subsystem of Gut microbiome atlas model msp_1490, a genome-scale metabolic model of [Roseburia] sp. CAG:309 (metagenomic species pangenome msp_1490). It holds 5 reactions.
The model file names no subsystems; reactions are grouped by the subsystem or pathway that their identifiers have in BiGG, VMH, KEGG or MetaCyc, so a group may be only a fragment of its pathway.

reaction | equation | compartment | EC | gene rule | PMID
(S)-Malate:NADP+ oxidoreductase(oxaloacetate-decarboxylating) | NAD + L-Malate ⇌ NADH + CO2 + Pyruvate | cytosol | 1.1.1.38, 1.1.1.39, 1.1.1.40, 4.1.1.3 | - | -
ATP:pyruvate,water phosphotransferase | H2O + ATP + Pyruvate → Phosphate + AMP + Phosphoenolpyruvate + H+ | cytosol | 2.7.9.2 | - | -
NTP:pyruvate O2-phosphotransferase | Phosphoenolpyruvate + NDP → Pyruvate + NTP | cytosol | 2.7.1.40 | - | -
(S)-Malate:NADP+ oxidoreductase(oxaloacetate-decarboxylating) | NADP + L-Malate ⇌ NADPH + CO2 + Pyruvate | cytosol | 1.1.1.38, 1.1.1.39, 1.1.1.40, 4.1.1.3 | - | -
S-(2-Hydroxyacyl)glutathione hydrolase | H2O + (R)-S-Lactoylglutathione → GSH + H+ + D-Lactate | cytosol | 3.1.2.6 | - | -